Glycerophospholipid metabolism in Bacteroides uniformis CL03T12C37 (part 1 of 2)
Subsystem of AGORA2 Bacteroides uniformis CL03T12C37, a genome-scale metabolic model of Bacteroides uniformis CL03T12C37, version 2.01. It holds 144 reactions and 54 genes.

1. CDPcholine:1-alkenyl-2-acylglycerol cholinephosphotransferase
   1-Alkenyl-2-acylglycerol + CDPcholine <-> Choline plasmalogen + CMP + proton  (cytosol)
   Genes: WP_005836948.1

2. 1-tetradecanoyl-sn-glycerol 3-phosphate O-acyltransferase (n-C12:0), EC 2.3.1.51
   1-acyl-sn-glycerol 3-phosphate(2-) + Dodecanoyl-ACP (n-C12:0ACP) -> acyl carrier protein + 1,2-didodecanoyl-sn-glycerol 3-phosphate  (cytosol)
   Genes: QWU49_RS11225 or HMPREF1073_RS11055
   MetaNetX MNXR68311

3. 2-methylbutanoyl-CoA[acyl-carrier-protein] transferase, EC 2.3.1.180
   2-methylbutanoyl-CoA(4-) + acyl carrier protein <-> 2-methylbutanoyl-ACP,2-methylbutyryl-ACP + Coenzyme A  (cytosol)
   Genes: HMPREF1073_RS06400 or WP_005837108.1
   MetaNetX MNXR53357

4. 14-methyl-hexa-decanoyl-ACP[acyl-carrier-protein] transferase, EC 2.3.1.180
   14-methyl-hexa-decanoyl-ACP + Coenzyme A <-> acyl carrier protein + fa12coa,Anteiso-C17:0 CoA Anteisoheptadecanoyl-CoA  (cytosol)
   Genes: HMPREF1073_RS06400 or WP_005837108.1
   MetaNetX MNXR53361

5. 12-methyl-tetra-decanoyl-ACP[acyl-carrier-protein] transferase, EC 2.3.1.180
   12-methyl-tetra-decanoyl-ACP + Coenzyme A <-> acyl carrier protein + fa4coa,Anteiso-C15:0 CoA Anteisopentadecanoyl-CoA  (cytosol)
   Genes: HMPREF1073_RS06400 or WP_005837108.1
   MetaNetX MNXR53360

6. 2-methylpropionyl-CoA[acyl-carrier-protein] transferase, EC 2.3.1.180
   acyl carrier protein + isobutyryl-CoA(4-) <-> 2-methylpropionyl-ACP,isobutyryl-ACP + Coenzyme A  (cytosol)
   Genes: WP_005837108.1 or HMPREF1073_RS06400
   MetaNetX MNXR53359

7. 14-methyl-pentadecanoyl-ACP[acyl-carrier-protein] transferase, EC 2.3.1.180
   14-methyl-pentadecanoyl-ACP + Coenzyme A <-> acyl carrier protein + fa6coa,Iso-C16:0 CoA Isohexadecanoyl-CoA  (cytosol)
   Genes: HMPREF1073_RS06400 or WP_005837108.1
   MetaNetX MNXR53365

8. 15-methyl-hexa-decanoyl-ACP[acyl-carrier-protein] transferase, EC 2.3.1.180
   15-methyl-hexa-decanoyl-ACP + Coenzyme A <-> acyl carrier protein + fa11coa, Iso-C17:0 CoA Isoheptadecanoyl-CoA  (cytosol)
   Genes: WP_005837108.1 or HMPREF1073_RS06400
   MetaNetX MNXR53363

9. 13-methyl-tetra-decanoyl-ACP[acyl-carrier-protein] transferase, EC 2.3.1.180
   13-methyl-tetra-decanoyl-ACP + Coenzyme A <-> acyl carrier protein + fa3coa,Iso-C15:0 CoA Isopentadecanoyl-CoA  (cytosol)
   Genes: WP_005837108.1 or HMPREF1073_RS06400
   MetaNetX MNXR53362

10. 12-methyl-tridecanoyl-ACP[acyl-carrier-protein] transferase, EC 2.3.1.180
   12-methyl-tridecanoyl-ACP + Coenzyme A <-> acyl carrier protein + fa1coa,Iso-C14:0 CoA Isotetradecanoyl-CoA  (cytosol)
   Genes: HMPREF1073_RS06400 or WP_005837108.1
   MetaNetX MNXR53364

11. 3-methylbutanoyl-CoA[acyl-carrier-protein] transferase, EC 2.3.1.180
   acyl carrier protein + Isovaleryl-CoA <-> 3-methylbutanoyl-ACP,isovaleryl-ACP + Coenzyme A  (cytosol)
   Genes: WP_005837108.1 or HMPREF1073_RS06400
   MetaNetX MNXR53358

12. hexadecanoyl-ACP[acyl-carrier-protein] transferase, EC 2.3.1.180
   Coenzyme A + Palmitoyl-ACP (n-C16:0ACP) <-> acyl carrier protein + Palmitoyl-CoA (n-C16:0CoA)  (cytosol)
   Genes: HMPREF1073_RS06400 or WP_005837108.1
   MetaNetX MNXR78083

13. stearyl-ACP[acyl-carrier-protein] transferase, EC 2.3.1.180
   Coenzyme A + Octadecanoyl-ACP (n-C18:0ACP) <-> acyl carrier protein + Stearoyl-CoA (n-C18:0CoA)  (cytosol)
   Genes: WP_005837108.1 or HMPREF1073_RS06400
   MetaNetX MNXR53368

14. tetradecanoyl-ACP[acyl-carrier-protein] transferase, EC 2.3.1.180
   Coenzyme A + Myristoyl-ACP (n-C14:0ACP) <-> acyl carrier protein + Tetradecanoyl-CoA (n-C14:0CoA)  (cytosol)
   Genes: WP_005837108.1 or HMPREF1073_RS06400
   MetaNetX MNXR53366

15. myristoyl-1-acylglycerol-3-phosphate O-acyltransferase, EC 2.3.1.51
   1-tetradecanoyl-sn-glycerol 3-phosphate + Tetradecanoyl-CoA (n-C14:0CoA) -> Coenzyme A + 1,2-ditetradecanoyl-sn-glycerol 3-phosphate  (cytosol)
   Genes: HMPREF1073_RS11055 or QWU49_RS11225
   MetaNetX MNXR94333

16. CDP-diacylglycerol synthetase (n-C14:0), EC 2.7.7.41
   CTP + proton + 1,2-ditetradecanoyl-sn-glycerol 3-phosphate -> CDP-1,2-ditetradecanoylglycerol + Diphosphate  (cytosol)
   Genes: HMPREF1073_RS18895 or WP_005835184.1
   MetaNetX MNXR82152

17. Phosphatidylglycerol synthase (n-C14:0), EC 2.7.8.5
   CDP-1,2-ditetradecanoylglycerol + Glycerol 3-phosphate -> CMP + proton + Phosphatidylglycerophosphate (ditetradecanoyl, n-C14:0)  (cytosol)
   Genes: HMPREF1073_RS11180
   MetaNetX MNXR69693

18. phosphatidylglycerol phosphate phosphatase (n-C14:0), EC 3.1.3.27
   Water + Phosphatidylglycerophosphate (ditetradecanoyl, n-C14:0) -> Phosphatidylglycerol (ditetradecanoyl, n-C14:0) + hydrogenphosphate  (cytosol)
   Genes: WP_034523126.1 or HMPREF1073_RS11190
   MetaNetX MNXR94243

19. myristoyl-cardiolipin synthase, EC 2.7.8.-
   2 Phosphatidylglycerol (ditetradecanoyl, n-C14:0) <-> cardiolipin (tetratetradecanoyl, n-C14:0) + Glycerol  (cytosol)
   Genes: HMPREF1073_RS01405 or HMPREF1073_RS18800
   MetaNetX MNXR94338

20. palmitoyl-cardiolipin synthase, EC 2.7.8.-
   2 Phosphatidylglycerol (dihexadecanoyl, n-C16:0) <-> cardiolipin (tetrahexadecanoyl, n-C16:0) + Glycerol  (cytosol)
   Genes: HMPREF1073_RS01405 or HMPREF1073_RS18800
   MetaNetX MNXR80553

21. stearoyl-cardiolipin synthase, EC 2.7.8.-
   2 Phosphatidylglycerol (dioctadecanoyl, n-C18:0) <-> cardiolipin (tetraoctadecanoyl, n-C18:0) + Glycerol  (cytosol)
   Genes: HMPREF1073_RS01405 or HMPREF1073_RS18800
   MetaNetX MNXR80555

22. anteisopentadecanoyl-cardiolipin synthase, EC 2.7.8.-
   2 Phosphatidylglycerol (12-methyl-tetradecanoyl, anteiso-C15) <-> cardiolipin (12-methyl-tetradecanoyl, anteiso-C15) + Glycerol  (cytosol)
   Genes: HMPREF1073_RS01405 or HMPREF1073_RS18800
   MetaNetX MNXR80560

23. anteisoheptadecanoyl-cardiolipin synthase, EC 2.7.8.-
   2 Phosphatidylglycerol (14-methyl-hexadecanoyl, anteiso-C17) <-> cardiolipin (14-methyl-hexadecanoyl, anteiso-C17) + Glycerol  (cytosol)
   Genes: HMPREF1073_RS01405 or HMPREF1073_RS18800
   MetaNetX MNXR80557

24. isotetradecanoyl-cardiolipin synthase, EC 2.7.8.-
   2 Phosphatidylglycerol (12-methyltridecanoyl, iso-C14) <-> cardiolipin (12-methyl-tridecanoyl, iso-C14) + Glycerol  (cytosol)
   Genes: HMPREF1073_RS18800 or HMPREF1073_RS01405
   MetaNetX MNXR80558

25. isopentadecanoyl-cardiolipin synthase, EC 2.7.8.-
   2 Phosphatidylglycerol (13-methyltetradecanoyl, iso-C15) <-> cardiolipin (13-methyl-tetradecanoyl, iso-C15) + Glycerol  (cytosol)
   Genes: HMPREF1073_RS18800 or HMPREF1073_RS01405
   MetaNetX MNXR80559

26. isohexadecanoyl-cardiolipin synthase, EC 2.7.8.-
   2 Phosphatidylglycerol (14-methylpentadecanoyl, iso-C16) <-> cardiolipin (14-methyl-pentadecanoyl, iso-C16) + Glycerol  (cytosol)
   Genes: HMPREF1073_RS18800 or HMPREF1073_RS01405
   MetaNetX MNXR80561

27. isoheptadecanoyl-cardiolipin synthase, EC 2.7.8.-
   2 Phosphatidylglycerol (15-methyl-hexadecanoyl, iso-C17) <-> cardiolipin (15-methyl-hexadecanoyl, iso-C17) + Glycerol  (cytosol)
   Genes: HMPREF1073_RS18800 or HMPREF1073_RS01405
   MetaNetX MNXR80556

28. cardiolipin synthase
   2 Phosphatidylglycerol <-> cardiolipin + Glycerol  (cytosol)
   Genes: WP_005833782.1

29. Glycerol Kinase, EC 2.7.1.30
   ATP + Glycerol -> ADP + Glycerol 3-phosphate + proton  (cytosol)
   Genes: QWU49_RS02760 or HMPREF1073_RS13660
   Rhea 21647; KEGG R00847; MetaNetX MNXR100348

30. anteisoheptadecanoyl-glycerol-3-phosphate O-acyltransferase, EC 2.3.1.15
   fa12coa,Anteiso-C17:0 CoA Anteisoheptadecanoyl-CoA + Glycerol 3-phosphate -> 1-anteisoheptadecanoyl-sn-glycerol 3-phosphate (14-methyl-hexadecanoyl, anteiso-C17) + Coenzyme A  (cytosol)
   MetaNetX MNXR28663

31. anteisoheptadecanoyl-1-acylglycerol-3-phosphate O-acyltransferase, EC 2.3.1.51
   1-anteisoheptadecanoyl-sn-glycerol 3-phosphate (14-methyl-hexadecanoyl, anteiso-C17) + fa12coa,Anteiso-C17:0 CoA Anteisoheptadecanoyl-CoA -> Coenzyme A + 1,2-dianteisoheptadecanoyl-sn-glycerol 3-phosphate (14-methyl-hexadecanoyl, anteiso-C17)  (cytosol)
   Genes: QWU49_RS11225 or HMPREF1073_RS11055
   MetaNetX MNXR28671

32. anteisoheptadecanoyl-phosphatidate cytidylyltransferase, EC 2.7.7.41
   CTP + proton + 1,2-dianteisoheptadecanoyl-sn-glycerol 3-phosphate (14-methyl-hexadecanoyl, anteiso-C17) -> CDP-1,2-dianteisoheptadecanoylglycerol (14-methyl-hexadecanoyl, anteiso-C17) + Diphosphate  (cytosol)
   Genes: WP_005835184.1 or HMPREF1073_RS18895
   MetaNetX MNXR80502

33. anteisoheptadecanoyl-CDPdiacylglycerolsn-glycerol-3-phosphate 3-phosphatidyltransferase, EC 2.7.8.5
   CDP-1,2-dianteisoheptadecanoylglycerol (14-methyl-hexadecanoyl, anteiso-C17) + Glycerol 3-phosphate -> CMP + proton + Phosphatidylglycerophosphate (14-methyl-hexadecanoyl, anteiso-C17)  (cytosol)
   Genes: HMPREF1073_RS11180
   MetaNetX MNXR28717

34. anteisoheptadecanoyl-Phosphatidylglycerophosphate phosphohydrolase, EC 3.1.3.27
   Water + Phosphatidylglycerophosphate (14-methyl-hexadecanoyl, anteiso-C17) -> Phosphatidylglycerol (14-methyl-hexadecanoyl, anteiso-C17) + hydrogenphosphate  (cytosol)
   Genes: WP_034523126.1 or HMPREF1073_RS11190
   MetaNetX MNXR28723

35. anteisoheptadecanoyl-CDPdiacylglycerol-serine O-phosphatidyltransferase, EC 2.7.8.8
   CDP-1,2-dianteisoheptadecanoylglycerol (14-methyl-hexadecanoyl, anteiso-C17) + L-serine -> CMP + proton + Phosphatidylserine (14-methyl-hexadecanoyl, anteiso-C17)  (cytosol)
   Genes: HMPREF1073_RS18645 or pssA
   MetaNetX MNXR28684

36. anteisoheptadecanoyl-phosphatidylserine decarboxylase, EC 4.1.1.65
   proton + Phosphatidylserine (14-methyl-hexadecanoyl, anteiso-C17) -> Carbon dioxide + Phosphatidylethanolamine (14-methyl-hexadecanoyl, anteiso-C17)  (cytosol)
   Genes: HMPREF1073_RS18650 or WP_005835112.1
   MetaNetX MNXR28690

37. isoheptadecanoyl-glycerol-3-phosphate O-acyltransferase, EC 2.3.1.15
   Glycerol 3-phosphate + fa11coa, Iso-C17:0 CoA Isoheptadecanoyl-CoA -> 1-isoheptadecanoyl-sn-glycerol 3-phosphate (15-methyl-hexadecanoyl, iso-C17) + Coenzyme A  (cytosol)
   MetaNetX MNXR28662

38. isoheptadecanoyl-1-acylglycerol-3-phosphate O-acyltransferase, EC 2.3.1.51
   1-isoheptadecanoyl-sn-glycerol 3-phosphate (15-methyl-hexadecanoyl, iso-C17) + fa11coa, Iso-C17:0 CoA Isoheptadecanoyl-CoA -> Coenzyme A + 1,2-diisoheptadecanoyl-sn-glycerol 3-phosphate (15-methyl-hexadecanoyl, iso-C17)  (cytosol)
   Genes: QWU49_RS11225 or HMPREF1073_RS11055
   MetaNetX MNXR28672

39. isoheptadecanoyl-phosphatidate cytidylyltransferase, EC 2.7.7.41
   CTP + proton + 1,2-diisoheptadecanoyl-sn-glycerol 3-phosphate (15-methyl-hexadecanoyl, iso-C17) -> CDP-1,2-diisoheptadecanoylglycerol (15-methyl-hexadecanoyl, iso-C17) + Diphosphate  (cytosol)
   Genes: WP_005835184.1 or HMPREF1073_RS18895
   MetaNetX MNXR80501

40. isoheptadecanoyl-CDPdiacylglycerolsn-glycerol-3-phosphate 3-phosphatidyltransferase, EC 2.7.8.5
   CDP-1,2-diisoheptadecanoylglycerol (15-methyl-hexadecanoyl, iso-C17) + Glycerol 3-phosphate -> CMP + proton + Phosphatidylglycerophosphate (15-methyl-hexadecanoyl, iso-C17)  (cytosol)
   Genes: HMPREF1073_RS11180
   MetaNetX MNXR28716

41. isoheptadecanoyl-Phosphatidylglycerophosphate phosphohydrolase, EC 3.1.3.27
   Water + Phosphatidylglycerophosphate (15-methyl-hexadecanoyl, iso-C17) -> Phosphatidylglycerol (15-methyl-hexadecanoyl, iso-C17) + hydrogenphosphate  (cytosol)
   Genes: HMPREF1073_RS11190 or WP_034523126.1
   MetaNetX MNXR28722

42. isoheptadecanoyl-CDPdiacylglycerol-serine O-phosphatidyltransferase, EC 2.7.8.8
   CDP-1,2-diisoheptadecanoylglycerol (15-methyl-hexadecanoyl, iso-C17) + L-serine -> CMP + proton + Phosphatidylserine (15-methyl-hexadecanoyl, iso-C17)  (cytosol)
   Genes: HMPREF1073_RS18645 or pssA
   MetaNetX MNXR28683

43. isoheptadecanoyl-phosphatidylserine decarboxylase, EC 4.1.1.65
   proton + Phosphatidylserine (15-methyl-hexadecanoyl, iso-C17) -> Carbon dioxide + Phosphatidylethanolamine (15-methyl-hexadecanoyl, iso-C17)  (cytosol)
   Genes: WP_005835112.1 or HMPREF1073_RS18650
   MetaNetX MNXR28689

44. glycerol-3-phosphate cytidylyltransferase, EC 2.7.7.39
   CTP + Glycerol 3-phosphate + proton -> CDPglycerol + Diphosphate  (cytosol)
   Genes: HMPREF1073_RS08235
   MetaNetX MNXR99874

45. Glycerol-3-Phosphate Dehydrogenase (NAD), EC 1.1.1.94
   Glycerol 3-phosphate + Nicotinamide adenine dinucleotide <-> Dihydroxyacetone phosphate + proton + Nicotinamide adenine dinucleotide - reduced  (cytosol)
   Genes: HMPREF1073_RS01180 or HMPREF1073_RS01180
   MetaNetX MNXR2438

46. Alkaline Phosphatase, EC 3.1.3.1
   Dihydroxyacetone phosphate + Water -> glycerone + hydrogenphosphate  (cytosol)
   Genes: WP_005834226.1 or HMPREF1073_RS15080 or WP_008664179.1 or HMPREF1073_RS13390 or HMPREF1073_RS00630 or QWU49_RS18210 or HMPREF1073_RS02090 or WP_005834730.1 or QWU49_RS02780
   MetaNetX MNXR662

47. Acyl-CoA:glycerone-phosphate O-acyltransferase
   Acyl coenzyme A + Dihydroxyacetone phosphate <-> 1-acylglycerone 3-phosphate(2-) + Coenzyme A + proton  (cytosol)
   Genes: metA or HMPREF1073_RS18150

48. glycerol-3-phosphate dehydrogenase (NADP), EC 1.1.1.94
   Glycerol 3-phosphate + Nicotinamide adenine dinucleotide phosphate -> Dihydroxyacetone phosphate + proton + Nicotinamide adenine dinucleotide phosphate - reduced  (cytosol)
   Genes: HMPREF1073_RS01180 or HMPREF1073_RS01180
   Rhea 11099; KEGG R00844; MetaNetX MNXR99877

49. glycerol-3-phosphate dehydrogenase (ubiquinone-8), EC 1.1.99.5
   Glycerol 3-phosphate + Ubiquinone-8 -> Dihydroxyacetone phosphate + Ubiquinol-8  (cytosol)
   Genes: QWU49_RS19020
   MetaNetX MNXR69074

50. glycerol 3 phosphate dehydrogenase FAD irreversible
   Flavin adenine dinucleotide oxidized + Glycerol 3-phosphate -> Dihydroxyacetone phosphate + Flavin adenine dinucleotide reduced  (cytosol)
   Genes: QWU49_RS19020

51. Glycerophosphodiester glycerophosphohydrolase
   Glycerophosphodiester + Water <-> Glycerol 3-phosphate + proton + alcohol  (cytosol)
   Genes: WP_034523226.1

52. Phosphatidylglycerol synthase (n-C12:0), EC 2.7.8.5
   CDP-1,2-didodecanoylglycerol + Glycerol 3-phosphate -> CMP + proton + Phosphatidylglycerophosphate (didodecanoyl, n-C12:0)  (cytosol)
   Genes: HMPREF1073_RS11180
   MetaNetX MNXR69692

53. phosphatidylglycerol phosphate phosphatase (n-C14:0), EC 3.1.3.27
   Water + Phosphatidylglycerophosphate (didodecanoyl, n-C12:0) -> Phosphatidylglycerol (didodecanoyl, n-C12:0) + hydrogenphosphate  (cytosol)
   Genes: HMPREF1073_RS11190 or WP_034523126.1
   MetaNetX MNXR69680

54. Phosphatidylglycerol synthase (n-C14:1), EC 2.7.8.5
   CDP-1,2-ditetradec-7-enoylglycerol + Glycerol 3-phosphate -> CMP + proton + Phosphatidylglycerophosphate (ditetradec-7-enoyl, n-C14:1)  (cytosol)
   Genes: HMPREF1073_RS11180
   MetaNetX MNXR69694

55. phosphatidylglycerol phosphate phosphatase (n-C14:1), EC 3.1.3.27
   Water + Phosphatidylglycerophosphate (ditetradec-7-enoyl, n-C14:1) -> Phosphatidylglycerol (ditetradec-7-enoyl, n-C14:1) + hydrogenphosphate  (cytosol)
   Genes: WP_034523126.1 or HMPREF1073_RS11190
   MetaNetX MNXR94244

56. Phosphatidylglycerol synthase (n-C16:0), EC 2.7.8.5
   CDP-1,2-dihexadecanoylglycerol + Glycerol 3-phosphate -> CMP + proton + Phosphatidylglycerophosphate (dihexadecanoyl, n-C16:0)  (cytosol)
   Genes: HMPREF1073_RS11180
   MetaNetX MNXR69695

57. phosphatidylglycerol phosphate phosphatase (n-C16:0), EC 3.1.3.27
   Water + Phosphatidylglycerophosphate (dihexadecanoyl, n-C16:0) -> Phosphatidylglycerol (dihexadecanoyl, n-C16:0) + hydrogenphosphate  (cytosol)
   Genes: WP_034523126.1 or HMPREF1073_RS11190
   MetaNetX MNXR69683

58. Phosphatidylglycerol synthase (n-C16:1), EC 2.7.8.5
   CDP-1,2-dihexadec-9-enoylglycerol + Glycerol 3-phosphate -> CMP + proton + Phosphatidylglycerophosphate (dihexadec-9-enoyl, n-C16:1)  (cytosol)
   Genes: HMPREF1073_RS11180
   MetaNetX MNXR69697

59. phosphatidylglycerol phosphate phosphatase (n-C16:1), EC 3.1.3.27
   Water + Phosphatidylglycerophosphate (dihexadec-9-enoyl, n-C16:1) -> Phosphatidylglycerol (dihexadec-9-enoyl, n-C16:1) + hydrogenphosphate  (cytosol)
   Genes: WP_034523126.1 or HMPREF1073_RS11190
   MetaNetX MNXR69685

60. Phosphatidylglycerol synthase (n-C18:0), EC 2.7.8.5
   CDP-1,2-dioctadecanoylglycerol + Glycerol 3-phosphate -> CMP + proton + Phosphatidylglycerophosphate (dioctadecanoyl, n-C18:0)  (cytosol)
   Genes: HMPREF1073_RS11180
   MetaNetX MNXR69698

61. phosphatidylglycerol phosphate phosphatase (n-C18:0), EC 3.1.3.27
   Water + Phosphatidylglycerophosphate (dioctadecanoyl, n-C18:0) -> Phosphatidylglycerol (dioctadecanoyl, n-C18:0) + hydrogenphosphate  (cytosol)
   Genes: HMPREF1073_RS11190 or WP_034523126.1
   MetaNetX MNXR69686

62. Phosphatidylglycerol synthase (n-C18:1), EC 2.7.8.5
   CDP-1,2-dioctadec-11-enoylglycerol + Glycerol 3-phosphate -> CMP + proton + Phosphatidylglycerophosphate (dioctadec-11-enoyl, n-C18:1)  (cytosol)
   Genes: HMPREF1073_RS11180
   MetaNetX MNXR69699

63. phosphatidylglycerol phosphate phosphatase (n-C18:1), EC 3.1.3.27
   Water + Phosphatidylglycerophosphate (dioctadec-11-enoyl, n-C18:1) -> Phosphatidylglycerol (dioctadec-11-enoyl, n-C18:1) + hydrogenphosphate  (cytosol)
   Genes: HMPREF1073_RS11190 or WP_034523126.1
   MetaNetX MNXR69687

64. anteisopentadecanoyl-CDPdiacylglycerolsn-glycerol-3-phosphate 3-phosphatidyltransferase, EC 2.7.8.5
   CDP-1,2-dianteisopentadecanoylglycerol (12-methyl-tetradecanoyl, anteiso-C15) + Glycerol 3-phosphate -> CMP + proton + Phosphatidylglycerophosphate (12-methyl-tetradecanoyl, anteiso-C15)  (cytosol)
   Genes: HMPREF1073_RS11180
   MetaNetX MNXR28720

65. anteisopentadecanoyl-Phosphatidylglycerophosphate phosphohydrolase, EC 3.1.3.27
   Water + Phosphatidylglycerophosphate (12-methyl-tetradecanoyl, anteiso-C15) -> Phosphatidylglycerol (12-methyl-tetradecanoyl, anteiso-C15) + hydrogenphosphate  (cytosol)
   Genes: WP_034523126.1 or HMPREF1073_RS11190
   MetaNetX MNXR28726

66. isotetradecanoyl-CDPdiacylglycerolsn-glycerol-3-phosphate 3-phosphatidyltransferase, EC 2.7.8.5
   CDP-1,2-diisotetradecanoylglycerol (12-methyl-tridecanoyl, iso-C14) + Glycerol 3-phosphate -> CMP + proton + Phosphatidylglycerophosphate (12-methyltridecanoyl, iso-C14)  (cytosol)
   Genes: HMPREF1073_RS11180
   MetaNetX MNXR28718

67. isotetradecanoyl-Phosphatidylglycerophosphate phosphohydrolase, EC 3.1.3.27
   Water + Phosphatidylglycerophosphate (12-methyltridecanoyl, iso-C14) -> Phosphatidylglycerol (12-methyltridecanoyl, iso-C14) + hydrogenphosphate  (cytosol)
   Genes: HMPREF1073_RS11190 or WP_034523126.1
   MetaNetX MNXR28724

68. isopentadecanoyl-CDPdiacylglycerolsn-glycerol-3-phosphate 3-phosphatidyltransferase, EC 2.7.8.5
   CDP-1,2-diisopentadecanoylglycerol (13-methyl-tetradecanoyl, iso-C15) + Glycerol 3-phosphate -> CMP + proton + Phosphatidylglycerophosphate (13-methyltetradecanoyl, iso-C15)  (cytosol)
   Genes: HMPREF1073_RS11180
   MetaNetX MNXR28719

69. isopentadecanoyl-Phosphatidylglycerophosphate phosphohydrolase, EC 3.1.3.27
   Water + Phosphatidylglycerophosphate (13-methyltetradecanoyl, iso-C15) -> Phosphatidylglycerol (13-methyltetradecanoyl, iso-C15) + hydrogenphosphate  (cytosol)
   Genes: WP_034523126.1 or HMPREF1073_RS11190
   MetaNetX MNXR28725

70. isohexadecanoyl-CDPdiacylglycerolsn-glycerol-3-phosphate 3-phosphatidyltransferase, EC 2.7.8.5
   CDP-1,2-diisohexadecanoylglycerol (14-methyl-pentadecanoyl, iso-C16) + Glycerol 3-phosphate -> CMP + proton + Phosphatidylglycerophosphate (14-methylpentadecanoyl, iso-C16)  (cytosol)
   Genes: HMPREF1073_RS11180
   MetaNetX MNXR28721

71. isohexadecanoyl-Phosphatidylglycerophosphate phosphohydrolase, EC 3.1.3.27
   Water + Phosphatidylglycerophosphate (14-methylpentadecanoyl, iso-C16) -> Phosphatidylglycerol (14-methylpentadecanoyl, iso-C16) + hydrogenphosphate  (cytosol)
   Genes: HMPREF1073_RS11190 or WP_034523126.1
   MetaNetX MNXR28727

72. Phosphatidylserine syntase (n-C14:0), EC 2.7.8.8
   CDP-1,2-ditetradecanoylglycerol + L-serine -> CMP + proton + phosphatidylserine (ditetradecanoyl, n-C14:0)  (cytosol)
   Genes: pssA or HMPREF1073_RS18645
   MetaNetX MNXR69813

73. Phosphatidylserine decarboxylase (n-C14:0), EC 4.1.1.65
   proton + phosphatidylserine (ditetradecanoyl, n-C14:0) -> Carbon dioxide + phosphatidylethanolamine (ditetradecanoyl, n-C14:0)  (cytosol)
   Genes: HMPREF1073_RS18650 or WP_005835112.1
   MetaNetX MNXR69802